EMBL GEMs Ruthenibacterium lactatiformans 585 1: Cysteine Metabolism
Organism: Ruthenibacterium lactatiformans 585 1
12 reactions and 13 genes.
The model file names no subsystems; reactions are grouped by the subsystem or pathway that their identifiers have in BiGG, VMH, KEGG or MetaCyc, so a group may be only a fragment of its pathway.

- Cys-Gly + H2O => L-Cysteine + Glycine in the cytosol. Alanyl aminopeptidase (cys-gly) (EC 3.4.13.18), encoded by WP_082052080.1.
- O-Acetyl-L-serine + Reduced thioredoxin + Thiosulfate <=> Acetate + L-Cysteine + H+ + Sulfite + Oxidized thioredoxin in the cytosol. Cysteine synthase  Thiosulfate (EC 2.5.1.47, 2.5.1.49, 4.2.99.8), encoded by TQ39_RS08565.
- L-Cysteine + H2O => Hydrogen sulfide + Ammonium + Pyruvate in the cytosol. Cysteine Desulfhydrase (EC 4.4.1.8), encoded by TQ39_RS17765 or TQ39_RS08260.
- O-Acetyl-L-serine + Hydrogen sulfide => Acetate + L-Cysteine + H+ in the cytosol. Cysteine synthase (EC 2.5.1.65), encoded by cysK or TQ39_RS08340 or TQ39_RS08565.
- L-Cysteine => L-Alanine + Sulfur in the cytosol. Cysteine desulfurase, encoded by TQ39_RS07400.
- O-Acetyl-L-serine + Hydrogen sulfide => Acetate + L-Cysteine in the cytosol. Cysteine synthase (EC 2.5.1.47, 2.5.1.65), encoded by TQ39_RS08565.
- ATP + GTP + H2O + Sulfate => Adenosine 5'-phosphosulfate + GDP + Phosphate + Diphosphate in the cytosol. Sulfate adenyltransferase (EC 2.7.7.4), encoded by tuf.
- Adenosine 5'-phosphosulfate + ATP => ADP + H+ + 3'-Phosphoadenylyl sulfate in the cytosol. Adenylyl-sulfate kinase (EC 2.7.1.25), encoded by TQ39_RS07685.
- 3'-Phosphoadenylyl sulfate + Reduced thioredoxin => 2 H+ + Adenosine 3',5'-bisphosphate + Sulfite + Oxidized thioredoxin in the cytosol. Phosphoadenylyl-sulfate reductase (thioredoxin) (EC 1.8.4.8), encoded by trxA or WP_082052258.1 or WP_082052297.1.
- H2O + Adenosine 3',5'-bisphosphate => AMP + Phosphate in the cytosol. 3',5'-bisphosphate nucleotidase (EC 3.1.3.7), no gene assigned.
- Acetyl-CoA + L-Serine <=> O-Acetyl-L-serine + CoA in the cytosol. Serine O-acetyltransferase (EC 2.3.1.30), encoded by epsC.
- O-Acetyl-L-serine + Thiosulfate => Acetate + S-Sulfo-L-cysteine in the cytosol. O-acetyl-L-serine sulfhydrylase (EC 2.5.1.47), encoded by TQ39_RS08565.